One subsystem of Path2Models BMID000000142381, a genome-scale metabolic model of Rhizobium tropici CIAT 899: 1 reaction and 1 gene.
The model assigns no subsystems; reactions are grouped by the KEGG pathway of their KEGG reaction, so a group may be only a fragment of its pathway. Arrows are two-way because the pipeline did not curate directions.

reaction | equation | compartment | EC | gene rule | PMID
(4-hydroxyphenyl)ethan-1-one,NADPH:oxygen oxidoreductase (ester-forming) | H2O + 4-hydroxyphenyl acetate + NADP(+) <=> H(+) + 4'-hydroxyacetophenone + dioxygen + NADPH | intracellular | 1.14.13.84 | RTCIAT899_PB00970 | -

Subsystem: Bisphenol degradation